Cardiolipin Biosynthesis CL(i-14:0/i-20:0/21:0/i-24:0) (SMP0528616)

Organism: Mus musculus
Category: Metabolite Pathway / Metabolic

Description:
Cardiolipin (CL) is an important component of the inner mitochondrial membrane where it constitutes about 20% of the total lipid composition. It is essential for the optimal function of numerous enzymes that are involved in mitochondrial energy metabolism (Wikipedia). Cardiolipin biosynthesis occurs mainly in the mitochondria, but there also exists an alternative synthesis route for CDP-diacylglycerol that takes place in the endoplasmic reticulum. This second route may supplement this pathway. All membrane-localized enzymes are coloured dark green in the image. First, dihydroxyacetone phosphate (or glycerone phosphate) from glycolysis is used by the cytosolic enzyme glycerol-3-phosphate dehydrogenase [NAD(+)] to synthesize sn-glycerol 3-phosphate. Second, the mitochondrial outer membrane enzyme glycerol-3-phosphate acyltransferase esterifies an acyl-group to the sn-1 position of sn-glycerol 3-phosphate to form 1-acyl-sn-glycerol 3-phosphate (lysophosphatidic acid or LPA). Third, the enzyme 1-acyl-sn-glycerol-3-phosphate acyltransferase converts LPA into phosphatidic acid (PA or 1,2-diacyl-sn-glycerol 3-phosphate) by esterifying an acyl-group to the sn-2 position of the glycerol backbone. PA is then transferred to the inner mitochondrial membrane to continue cardiolipin synthesis. Fourth, magnesium-dependent phosphatidate cytidylyltransferase catalyzes the conversion of PA into CDP-diacylglycerol. Fifth, CDP-diacylglycerol--glycerol-3-phosphate 3-phosphatidyltransferase synthesizes phosphatidylglycerophosphate (PGP). Sixth, phosphatidylglycerophosphatase and protein-tyrosine phosphatase dephosphorylates PGP to form phosphatidylglycerol (PG). Last, cardiolipin synthase catalyzes the synthesis of cardiolipin by transferring a phosphatidyl group from a second CDP-diacylglycerol to PG. It requires a divalent metal cation cofactor.

Reactions among these elements:
1. Dihydroxyacetone phosphate + NADH => Glycerol 3-phosphate + NAD; catalysed by Glycerol-3-phosphate dehydrogenase [NAD(+)], cytoplasmic (Gpd1)
2. Isotetradecanoyl-CoA + Glycerol 3-phosphate => Coenzyme A + LysoPA(i-14:0/0:0); catalysed by Glycerol-3-phosphate acyltransferase

Proteins:
Glycerol-3-phosphate dehydrogenase [NAD(+)], cytoplasmic (Gpd1, P13707); Glycerol-3-phosphate dehydrogenase [NAD(+)], cytoplasmic (Gpd1, Q5DTS5); 1-Acyl-sn-glycerol-3-phosphate acyltransferase epsilon (Agpat5, Q9D1E8); 1-acyl-sn-glycerol-3-phosphate acyltransferase epsilon (Agpat5, Q8CGN6); Phosphatidate cytidylyltransferase 2 (Cds2, Q99L43); Phosphatidate cytidylyltransferase 2 (Cds2, Q6NSU1); CDP-diacylglycerol--glycerol-3-phosphate 3-phosphatidyltransferase, mitochondrial (Pgs1, Q8BHF7); CDP-diacylglycerol--glycerol-3-phosphate 3-phosphatidyltransferase, mitochondrial (Pgs1, Q8R4R7); Phosphatidylglycerophosphatase and protein-tyrosine phosphatase 1 (Ptpmt1, Q66GT5); Phosphatidylglycerophosphatase and protein-tyrosine phosphatase 1 (Ptpmt1, Q9D622); Glycerol-3-phosphate acyltransferase; Cardiolipin synthase

Genes in the diagram:
Gpam, Crls1

Metabolites:
CDP-DG(i-14:0/i-20:0); Coenzyme A; Cytidine monophosphate; Cytidine triphosphate; Dihydroxyacetone phosphate; Glycerol 3-phosphate; Hydrogen Ion; Isoeicosanoyl-CoA; Isotetradecanoyl-CoA; LysoPA(i-14:0/0:0); NAD; NADH; PG(16:0/16:0); Phosphate; Pyrophosphate; Water

References:
PMID 3027100, PMID 3755721, PMID 3015943, PMID 1721057, PMID 16682971, PMID 16141072